One subsystem of AUG15_reduced_model_CF_ZeLa_P2_Bio145 (LewisLabUCSD/iCHO3K), a genome-scale metabolic model of an organism or community that the file does not name: 4 reactions.

reaction | equation | compartment | EC | gene rule | PMID
R group artificial flux | tetradecanoyl-coa (n-c14:0coa) [cytosol] → 0.125 CoA [mitochondrion] + 0.875 R group 1 Coenzyme A [cytosol] | several | - | - | -
R group artificial flux | 0.375 CoA [mitochondrion] + 2 H+ [mitochondrion] + 2 NADPH [mitochondrion] + 3 FADH2 [mitochondrion] + clupanodonyl coa [cytosol] → 2 NADP+ [mitochondrion] + 3 FAD [mitochondrion] + 1.375 r group 2 coenzyme a [cytosol] | several | - | - | -
R group to palmitate conversion | rtotal3coa c ⇌ palmitoyl-coa (n-c16:0coa) | cytosol | - | - | -
R group to palmitate conversion | rtotal3coa c ⇌ palmitoyl-coa (n-c16:0coa) | mitochondrion | - | - | -

Subsystem: R GROUP SYNTHESIS